Folate biosynthesis in Schaalia georgiae DSM 6843
Subsystem of 1120942.4 (emmamglass/ProbioticsAndWomensHealth), a genome-scale metabolic model of Schaalia georgiae DSM 6843. It holds 12 reactions and 13 genes.
The model file names no subsystems; reactions are grouped by the subsystem or pathway that their identifiers have in BiGG, VMH, KEGG or MetaCyc, so a group may be only a fragment of its pathway.
The model names genes by KEGG entries, such as soo:FBF35_01040. These are probably homologs, not this organism's own genes.

1. Molybdenum Cofactor Biosynthesis Protein 1 (rxn24829_c), EC 4.1.99.18
   GTP + H2O => 8-amino-2,12,12-trihydroxy-4,4a,5a,6,9,10,11,11a,12,12a-decahydro-[1,3,2]dioxaphosphinino[4',5':5,6]pyrano[3,2-g]pteridine 2-oxide + PPi + H+  (cytosol)
   Genes: soo:FBF35_01040 or hlm:DV707_06165 or mtuh:I917_06110

2. Dihydroneopterin Aldolase (rxn30368_c), EC 4.1.2.25
   Dihydroneopterin <=> Glycolaldehyde + 6-hydroxymethyl dihydropterin  (cytosol)
   Genes: xya:ET471_03330 or amy:ADJ76_06460

3. 2-amino-4-hydroxy-6-hydroxymethyldihydropteridine diphosphokinase (rxn30396_c), EC 2.7.6.3
   6-hydroxymethyl dihydropterin + ATP <=> 2-Amino-4-hydroxy-6-hydroxymethyl-7-8-dihydropteridinediphosphate + AMP + 2 H+  (cytosol)
   Genes: xya:ET471_03330 or amy:ADJ76_06460

4. (2-amino-4-hydroxy-7,8-dihydropteridin-6-yl)methyl-diphosphate:4-aminobenzoate 2-amino-4-hydroxydihydropteridine-6-methenyltransferase (rxn30380_c), EC 2.5.1.15
   ABEE + 2-Amino-4-hydroxy-6-hydroxymethyl-7-8-dihydropteridinediphosphate => PPi + Dihydropteroate  (cytosol)
   Genes: soo:FBF35_01590

5. 7,8-dihydrofolate synthetase (rxn19488_c), EC 6.3.2.12, 6.3.2.17
   Dihydropteroate + ATP + L-Glutamate => Dihydrofolate + ADP + Phosphate + H+  (cytosol)
   Genes: soo:FBF35_06185

6. 2-Amino-4-hydroxy-6-hydroxymethyl-7,8-dihydropteridine:4- (rxn30369_c), EC 2.5.1.15
   ABEE + 6-hydroxymethyl dihydropterin <=> H2O + Dihydropteroate  (cytosol)
   Genes: soo:FBF35_01590

7. Aminodeoxychorismate Synthase (rxn20499_c), EC 2.6.1.85
   L-Glutamine + Chorismate <=> ADC + L-Glutamate  (cytosol)
   Genes: rha:RHA1_ro06665 or gcr:GcLGCM259_2270 or soo:FBF35_00515

8. Gtp 8,9-Hydrolase (rxn00302_c), EC 3.5.4.16
   H2O + GTP => Formamidopyrimidine nucleoside triphosphate + H+  (cytosol)
   Genes: amo:Anamo_0965 or soo:FBF35_01585

9. Formamidopyrimidine Nucleoside Triphosphate Amidohydrolase (rxn03419_c), EC 3.5.4.16
   H2O + Formamidopyrimidine nucleoside triphosphate <=> 2,5-Diaminopyrimidine nucleoside triphosphate + Formate + H+  (cytosol)
   Genes: amo:Anamo_0965 or soo:FBF35_01585

10. 2,5-Diaminopyrimidine Nucleoside Triphosphate Mutase (rxn03421_c), EC 3.5.4.16
   2,5-Diaminopyrimidine nucleoside triphosphate <=> 2,5-Diamino-6-(5'-triphosphoryl-3',4'-trihydroxy-2'-oxopentyl)- amino-4-oxopyrimidine  (cytosol)
   Genes: amo:Anamo_0965 or soo:FBF35_01585

11. 2-Amino-4-Hydroxy-6-(Erythro-1,2,3-Trihydroxypropyl) Dihydropteridine Triphosphate Hydrolase (rxn03174_c), EC 3.5.4.16
   2,5-Diamino-6-(5'-triphosphoryl-3',4'-trihydroxy-2'-oxopentyl)- amino-4-oxopyrimidine => H2O + 7,8-Dihydroneopterin 3'-triphosphate  (cytosol)
   Genes: amo:Anamo_0965 or soo:FBF35_01585

12. Dihydroneopterin triphosphate pyrophosphatase (rxn03173_c), EC 3.6.1.-, 3.6.1.67
   7,8-Dihydroneopterin 3'-triphosphate + H2O => Dihydroneopterin phosphate + PPi + H+  (cytosol)
   Genes: psts:E05_14590